One subsystem of AGORA2 Campylobacter coli 80352, a genome-scale metabolic model of Campylobacter coli 80352, version 2.01: 10 reactions and 18 genes.

1. Alanine Racemase, EC 5.1.1.1
   L-alanine <-> D-alanine  (cytosol)
   Genes: (FOC43_RS02950 or CCO14_RS08545) or FOC43_RS07730
   Rhea 20252; KEGG R00401; MetaNetX MNXR95693

2. D-alanine--D-alanine ligase (EC 6.3.2.4)
   2 D-alanine + ATP -> ADP + D-Alanyl-D-alanine + H+ + phosphate  (cytosol)
   MetaNetX MNXR614

3. N-Acetyl-L-Aspartate Amidohydrolase, EC 3.5.1.15
   N-acetyl-L-aspartate(2-) + H2O -> Acetate + L-aspartate  (cytosol)
   Genes: CCO14_RS07325
   MetaNetX MNXR101806

4. Argininosuccinate Synthase, EC 6.3.4.5
   L-aspartate + ATP + L-citrulline -> AMP + N(omega)-(L-Arginino)succinate + H+ + Diphosphate  (cytosol)
   Genes: FOC43_RS04240 or CCO14_RS02080
   Rhea 10935; KEGG R01954; MetaNetX MNXR95949

5. Argininosuccinate Lyase, EC 4.3.2.1
   N(omega)-(L-Arginino)succinate <-> L-arginine + Fumarate  (cytosol)
   Genes: argH or CCO14_RS08405
   Rhea 24023; KEGG R01086; MetaNetX MNXR95948

6. L Aspartate ammonia ligase ADP forming
   L-aspartate + ATP + Ammonium <-> ADP + L-asparagine + H+ + phosphate  (cytosol)
   Genes: WP_002787525.1
   MetaNetX MNXR93660

7. L-Asparagine:hydroxylamine gamma-aspartyltransferase
   L-asparagine + H+ + Hydroxylamine <-> L-Aspartylhydroxamate + Ammonium  (cytosol)
   Genes: FOC43_RS07080

8. L-Asparagine Amidohydrolase / Cyanoamino Acid Metabolism / Nitrogen Metabolism Ec:3.5.1.1 Ec:3.5.1.38
   L-asparagine + H2O -> L-aspartate + Ammonium  (cytosol)
   Genes: WP_002779281.1 or CCO14_RS00900
   MetaNetX MNXR81754

9. L-aspartase, EC 4.3.1.1
   L-aspartate -> Fumarate + Ammonium  (cytosol)
   Genes: CCO14_RS05520 or aspA
   Rhea 16604; KEGG R00490; MetaNetX MNXR96099

10. Aspartate Transaminase, EC 2.6.1.1
   2-Oxoglutarate + L-aspartate <-> L-glutamate + Oxaloacetate  (cytosol)
   Genes: WP_002778622.1 or CCO14_RS07235 or CCO14_RS07055 or FOC43_RS03865
   Rhea 21827; KEGG R00355; MetaNetX MNXR96079

Genes: FOC43_RS02950, CCO14_RS08545, FOC43_RS07730, argH, CCO14_RS08405, FOC43_RS04240, CCO14_RS02080, WP_002787525.1, CCO14_RS05520, aspA, WP_002778622.1, CCO14_RS07235, CCO14_RS07055, FOC43_RS03865, FOC43_RS07080, CCO14_RS07325, WP_002779281.1, CCO14_RS00900

Subsystem: Alanine and aspartate metabolism